Pathway: Biosynthesis of amino acids - Escherichia coli O150:H5 SE15 (commensal)
KEGG pathway ese01230
Organism: Escherichia coli O150:H5 SE15 (commensal) (Prokaryotes > Bacteria > Enterobacteria > Escherichia)
Derived from the reference map by orthology, which does not show that the pathway is active here.
Class: Pathway map

This map presents a modular architecture of the biosynthesis pathways of twenty amino acids, which may be viewed as consisting of the core part and its extensions. The core part is the KEGG module for conversion of three-carbon compounds from glyceraldehyde-3P to pyruvate, together with the pathways around serine and glycine. This KEGG module is the most conserved one in the KEGG MODULE database and is found in almost all the completely sequenced genomes. The extensions are the pathways containing the reaction modules RM001, RM033, RM032, and RM002 for biosynthesis of branched-chain amino acids (left) and basic amino acids (bottom), and the pathways for biosynthesis of histidine and aromatic amino acids (top right). It is interesting to note that the so-called essential amino acids that cannot be synthesized in human and other organisms generally appear in these extensions. Furthermore, the bottom extension of basic amino acids appears to be most divergent containing multiple pathways for lysine biosynthesis and multiple gene sets for arginine biosynthesis.

## Valine/isoleucine biosynthesis, pyruvate => valine / 2-oxobutanoate => isoleucine (module M00019, complete in this genome)
(1) Pyruvate => (S)-2-Acetolactate. (S)-2-Acetolactate + CO2 <=> 2 Pyruvate (R00226, EC 2.2.1.6). Catalysed by acetolactate synthase I/II/III large subunit: ECSF_0087, ECSF_3519, ECSF_3609; acetolactate synthase I/III small subunit: ECSF_0088, ECSF_3518; acetolactate synthase II small subunit: ECSF_3610.
(2) (S)-2-Acetolactate <=> 3-Hydroxy-3-methyl-2-oxobutanoic acid (R05071, EC 1.1.1.86). Catalysed by ketol-acid reductoisomerase: ECSF_3615.
(3) 3-Hydroxy-3-methyl-2-oxobutanoic acid => (R)-2,3-Dihydroxy-3-methylbutanoate. (R)-2,3-Dihydroxy-3-methylbutanoate + NADP+ <=> 3-Hydroxy-3-methyl-2-oxobutanoic acid + NADPH + H+ (R04440, EC 1.1.1.86). Catalysed by ketol-acid reductoisomerase: ECSF_3615.
* Alternative to steps 2-3: (S)-2-Acetolactate => (R)-2,3-Dihydroxy-3-methylbutanoate. (R)-2,3-Dihydroxy-3-methylbutanoate + NADP+ <=> (S)-2-Acetolactate + NADPH + H+ (R04439, EC 1.1.1.86). Catalysed by ketol-acid reductoisomerase: ECSF_3615.
(4) (R)-2,3-Dihydroxy-3-methylbutanoate => 3-Methyl-2-oxobutanoic acid. (R)-2,3-Dihydroxy-3-methylbutanoate <=> 3-Methyl-2-oxobutanoic acid + H2O (R04441, EC 4.2.1.9). Catalysed by dihydroxy-acid dehydratase: ECSF_3612.
(5) 3-Methyl-2-oxobutanoic acid <=> L-Valine. L-Valine + 2-Oxoglutarate <=> 3-Methyl-2-oxobutanoic acid + L-Glutamate (R01214, EC 2.6.1.42). Catalysed by branched-chain amino acid aminotransferase: ECSF_3611.
(6) New starting compound: 2-Oxobutanoate => (S)-2-Aceto-2-hydroxybutanoate. Pyruvate + 2-Oxobutanoate <=> (S)-2-Aceto-2-hydroxybutanoate + CO2 (R08648, EC 2.2.1.6). Catalysed by acetolactate synthase I/II/III large subunit: ECSF_0087, ECSF_3519, ECSF_3609; acetolactate synthase I/III small subunit: ECSF_0088, ECSF_3518; acetolactate synthase II small subunit: ECSF_3610.
(7) (S)-2-Aceto-2-hydroxybutanoate <=> (R)-3-Hydroxy-3-methyl-2-oxopentanoate (R05069, EC 1.1.1.86). Catalysed by ketol-acid reductoisomerase: ECSF_3615.
(8) (R)-3-Hydroxy-3-methyl-2-oxopentanoate => (R)-2,3-Dihydroxy-3-methylpentanoate. (R)-2,3-Dihydroxy-3-methylpentanoate + NADP+ <=> (R)-3-Hydroxy-3-methyl-2-oxopentanoate + NADPH + H+ (R05068, EC 1.1.1.86). Catalysed by ketol-acid reductoisomerase: ECSF_3615.
(9) (R)-2,3-Dihydroxy-3-methylpentanoate => (S)-3-Methyl-2-oxopentanoic acid. (R)-2,3-Dihydroxy-3-methylpentanoate <=> (S)-3-Methyl-2-oxopentanoic acid + H2O (R05070, EC 4.2.1.9). Catalysed by dihydroxy-acid dehydratase: ECSF_3612.
(10) (S)-3-Methyl-2-oxopentanoic acid <=> L-Isoleucine. L-Isoleucine + 2-Oxoglutarate <=> (S)-3-Methyl-2-oxopentanoic acid + L-Glutamate (R02199, EC 2.6.1.42). Catalysed by branched-chain amino acid aminotransferase: ECSF_3611.

## Lysine biosynthesis, succinyl-DAP pathway, aspartate => lysine (module M00016, complete in this genome)
(1) L-Aspartate => 4-Phospho-L-aspartate. ATP + L-Aspartate <=> ADP + 4-Phospho-L-aspartate (R00480, EC 2.7.2.4). Catalysed by aspartate kinase: ECSF_3881; bifunctional aspartokinase / homoserine dehydrogenase 1: ECSF_0002; bifunctional aspartokinase / homoserine dehydrogenase 2: ECSF_3800.
(2) 4-Phospho-L-aspartate => L-Aspartate 4-semialdehyde. L-Aspartate 4-semialdehyde + Orthophosphate + NADP+ <=> 4-Phospho-L-aspartate + NADPH + H+ (R02291, EC 1.2.1.11). Catalysed by aspartate-semialdehyde dehydrogenase: ECSF_3254.
(3) L-Aspartate 4-semialdehyde => (2S,4S)-4-Hydroxy-2,3,4,5-tetrahydrodipicolinate. L-Aspartate 4-semialdehyde + Pyruvate <=> (2S,4S)-4-Hydroxy-2,3,4,5-tetrahydrodipicolinate + H2O (R10147, EC 4.3.3.7). Catalysed by 4-hydroxy-tetrahydrodipicolinate synthase: ECSF_0072, ECSF_0613, ECSF_2331.
(4) (2S,4S)-4-Hydroxy-2,3,4,5-tetrahydrodipicolinate => 2,3,4,5-Tetrahydrodipicolinate. 2,3,4,5-Tetrahydrodipicolinate + NAD+ + H2O <=> (2S,4S)-4-Hydroxy-2,3,4,5-tetrahydrodipicolinate + NADH + H+ (R04198, EC 1.17.1.8). Catalysed by 4-hydroxy-tetrahydrodipicolinate reductase: ECSF_0033. Alternatively: 2,3,4,5-Tetrahydrodipicolinate + NADP+ + H2O <=> (2S,4S)-4-Hydroxy-2,3,4,5-tetrahydrodipicolinate + NADPH + H+ (R04199, EC 1.17.1.8). Catalysed by 4-hydroxy-tetrahydrodipicolinate reductase: ECSF_0033.
(5) 2,3,4,5-Tetrahydrodipicolinate => N-Succinyl-2-L-amino-6-oxoheptanedioate. Succinyl-CoA + 2,3,4,5-Tetrahydrodipicolinate + H2O <=> CoA + N-Succinyl-2-L-amino-6-oxoheptanedioate (R04365, EC 2.3.1.117). Catalysed by 2,3,4,5-tetrahydropyridine-2,6-dicarboxylate N-succinyltransferase: ECSF_0181.
(6) N-Succinyl-2-L-amino-6-oxoheptanedioate => N-Succinyl-LL-2,6-diaminoheptanedioate. N-Succinyl-LL-2,6-diaminoheptanedioate + 2-Oxoglutarate <=> N-Succinyl-2-L-amino-6-oxoheptanedioate + L-Glutamate (R04475, EC 2.6.1.17). Catalysed by acetylornithine/N-succinyldiaminopimelate aminotransferase: ECSF_3186.
(7) N-Succinyl-LL-2,6-diaminoheptanedioate => LL-2,6-Diaminoheptanedioate. N-Succinyl-LL-2,6-diaminoheptanedioate + H2O <=> Succinate + LL-2,6-Diaminoheptanedioate (R02734, EC 3.5.1.18). Catalysed by succinyl-diaminopimelate desuccinylase: ECSF_2324.
(8) LL-2,6-Diaminoheptanedioate <=> meso-2,6-Diaminoheptanedioate (R02735, EC 5.1.1.7). Catalysed by diaminopimelate epimerase: ECSF_3648.
(9) meso-2,6-Diaminoheptanedioate => L-Lysine. meso-2,6-Diaminoheptanedioate <=> L-Lysine + CO2 (R00451, EC 4.1.1.20). Catalysed by diaminopimelate decarboxylase: ECSF_2653.

## Methionine biosynthesis, aspartate => homoserine => methionine (module M00017, complete in this genome)
(1) L-Aspartate => 4-Phospho-L-aspartate. Reaction R00480 (ECSF_3881, ECSF_0002, ECSF_3800), as in step 1 of module M00016.
(2) 4-Phospho-L-aspartate => L-Aspartate 4-semialdehyde. Reaction R02291 (ECSF_3254), as in step 2 of module M00016.
(3) L-Aspartate 4-semialdehyde => L-Homoserine. L-Homoserine + NAD+ <=> L-Aspartate 4-semialdehyde + NADH + H+ (R01773, EC 1.1.1.3). Catalysed by bifunctional aspartokinase / homoserine dehydrogenase 1: ECSF_0002; bifunctional aspartokinase / homoserine dehydrogenase 2: ECSF_3800. Alternatively: L-Homoserine + NADP+ <=> L-Aspartate 4-semialdehyde + NADPH + H+ (R01775, EC 1.1.1.3). Catalysed by bifunctional aspartokinase / homoserine dehydrogenase 1: ECSF_0002; bifunctional aspartokinase / homoserine dehydrogenase 2: ECSF_3800.
(4) L-Homoserine => O-Succinyl-L-homoserine. Succinyl-CoA + L-Homoserine <=> CoA + O-Succinyl-L-homoserine (R01777, EC 2.3.1.46). Catalysed by homoserine O-succinyltransferase/O-acetyltransferase: ECSF_3863.
(5) O-Succinyl-L-homoserine => L-Cystathionine. O-Succinyl-L-homoserine + L-Cysteine <=> L-Cystathionine + Succinate (R03260, EC 2.5.1.48). Catalysed by cystathionine gamma-synthase: ECSF_3799.
(6) From the product of step 3: L-Homoserine => O-Phospho-L-homoserine. ATP + L-Homoserine <=> ADP + O-Phospho-L-homoserine (R01771, EC 2.7.1.39). Catalysed by homoserine kinase: ECSF_0003.
(7) O-Phospho-L-homoserine => L-Cystathionine. Reaction R13363. No gene is listed for this step.
(8) L-Cystathionine => L-Homocysteine. L-Cystathionine + H2O <=> L-Homocysteine + Ammonia + Pyruvate (R01286, EC 4.4.1.13). Catalysed by cysteine-S-conjugate beta-lyase: ECSF_2837; cysteine-S-conjugate beta-lyase: ECSF_1483, ECSF_2629.
(9) L-Homocysteine => L-Methionine. 5-Methyltetrahydrofolate + L-Homocysteine <=> Tetrahydrofolate + L-Methionine (R00946, EC 2.1.1.13). Catalysed by 5-methyltetrahydrofolate--homocysteine methyltransferase: ECSF_3868. Alternatively: 5-Methyltetrahydropteroyltri-L-glutamate + L-Homocysteine <=> Tetrahydropteroyltri-L-glutamate + L-Methionine (R04405, EC 2.1.1.14). Catalysed by 5-methyltetrahydropteroyltriglutamate--homocysteine methyltransferase: ECSF_3669.

## Histidine biosynthesis, PRPP => histidine (module M00026, complete in this genome)
(1) 5-Phospho-alpha-D-ribose 1-diphosphate => 1-(5-Phospho-D-ribosyl)-ATP. 1-(5-Phospho-D-ribosyl)-ATP + Diphosphate <=> ATP + 5-Phospho-alpha-D-ribose 1-diphosphate (R01071, EC 2.4.2.17). Catalysed by ATP phosphoribosyltransferase: ECSF_1909.
(2) 1-(5-Phospho-D-ribosyl)-ATP => Phosphoribosyl-AMP. 1-(5-Phospho-D-ribosyl)-ATP + H2O <=> Phosphoribosyl-AMP + Diphosphate (R04035, EC 3.6.1.31). Catalysed by phosphoribosyl-AMP cyclohydrolase / phosphoribosyl-ATP pyrophosphohydrolase: ECSF_1916.
(3) Phosphoribosyl-AMP => 5-(5-Phospho-D-ribosylaminoformimino)-1-(5-phosphoribosyl)-imidazole-4-carboxamide. Phosphoribosyl-AMP + H2O <=> 5-(5-Phospho-D-ribosylaminoformimino)-1-(5-phosphoribosyl)-imidazole-4-carboxamide (R04037, EC 3.5.4.19). Catalysed by phosphoribosyl-AMP cyclohydrolase / phosphoribosyl-ATP pyrophosphohydrolase: ECSF_1916.
(4) 5-(5-Phospho-D-ribosylaminoformimino)-1-(5-phosphoribosyl)-imidazole-4-carboxamide <=> N-(5'-Phospho-D-1'-ribulosylformimino)-5-amino-1-(5''-phospho-D-ribosyl)-4-imidazolecarboxamide (R04640, EC 5.3.1.16). Catalysed by phosphoribosylformimino-5-aminoimidazole carboxamide ribotide isomerase: ECSF_1914.
(5) N-(5'-Phospho-D-1'-ribulosylformimino)-5-amino-1-(5''-phospho-D-ribosyl)-4-imidazolecarboxamide => D-erythro-1-(Imidazol-4-yl)glycerol 3-phosphate. N-(5'-Phospho-D-1'-ribulosylformimino)-5-amino-1-(5''-phospho-D-ribosyl)-4-imidazolecarboxamide + L-Glutamine <=> D-erythro-1-(Imidazol-4-yl)glycerol 3-phosphate + 1-(5'-Phosphoribosyl)-5-amino-4-imidazolecarboxamide + L-Glutamate (R04558, EC 4.3.2.10). Catalysed by imidazole glycerol-phosphate synthase subunit HisF: ECSF_1915; imidazole glycerol-phosphate synthase subunit HisH: ECSF_1913.
(6) D-erythro-1-(Imidazol-4-yl)glycerol 3-phosphate => 3-(Imidazol-4-yl)-2-oxopropyl phosphate. D-erythro-1-(Imidazol-4-yl)glycerol 3-phosphate <=> 3-(Imidazol-4-yl)-2-oxopropyl phosphate + H2O (R03457, EC 4.2.1.19). Catalysed by imidazoleglycerol-phosphate dehydratase / histidinol-phosphatase: ECSF_1912.
(7) 3-(Imidazol-4-yl)-2-oxopropyl phosphate => L-Histidinol phosphate. L-Histidinol phosphate + 2-Oxoglutarate <=> 3-(Imidazol-4-yl)-2-oxopropyl phosphate + L-Glutamate (R03243, EC 2.6.1.9). Catalysed by histidinol-phosphate aminotransferase: ECSF_1911.
(8) L-Histidinol phosphate => L-Histidinol. L-Histidinol phosphate + H2O <=> L-Histidinol + Orthophosphate (R03013, EC 3.1.3.15). Catalysed by imidazoleglycerol-phosphate dehydratase / histidinol-phosphatase: ECSF_1912.
(9) L-Histidinol => L-Histidinal. L-Histidinol + NAD+ <=> L-Histidinal + NADH + H+ (R03012, EC 1.1.1.23). Catalysed by histidinol dehydrogenase: ECSF_1910.
(10) L-Histidinal => L-Histidine. L-Histidinal + H2O + NAD+ <=> L-Histidine + NADH + H+ (R01163, EC 1.1.1.23). Catalysed by histidinol dehydrogenase: ECSF_1910.

## Shikimate pathway, phosphoenolpyruvate + erythrose-4P => chorismate (module M00022, complete in this genome)
(1) Phosphoenolpyruvate + D-Erythrose 4-phosphate => 2-Dehydro-3-deoxy-D-arabino-heptonate 7-phosphate. Phosphoenolpyruvate + D-Erythrose 4-phosphate + H2O <=> 2-Dehydro-3-deoxy-D-arabino-heptonate 7-phosphate + Orthophosphate (R01826, EC 2.5.1.54). Catalysed by 3-deoxy-7-phosphoheptulonate synthase: ECSF_0680, ECSF_1565, ECSF_2437.
(2) 2-Dehydro-3-deoxy-D-arabino-heptonate 7-phosphate => 3-Dehydroquinate. 2-Dehydro-3-deoxy-D-arabino-heptonate 7-phosphate <=> 3-Dehydroquinate + Orthophosphate (R03083, EC 4.2.3.4). Catalysed by 3-dehydroquinate synthase: ECSF_3210.
(3) 3-Dehydroquinate => 3-Dehydroshikimate. 3-Dehydroquinate <=> 3-Dehydroshikimate + H2O (R03084, EC 4.2.1.10). Catalysed by 3-dehydroquinate dehydratase I: ECSF_1553.
(4) 3-Dehydroshikimate => Shikimate. Shikimate + NADP+ <=> 3-Dehydroshikimate + NADPH + H+ (R02413, EC 1.1.1.25). Catalysed by shikimate dehydrogenase: ECSF_3106.
(5) Shikimate => Shikimate 3-phosphate. ATP + Shikimate <=> ADP + Shikimate 3-phosphate (R02412, EC 2.7.1.71). Catalysed by shikimate kinase: ECSF_0349, ECSF_3211.
(6) Shikimate 3-phosphate => 5-O-(1-Carboxyvinyl)-3-phosphoshikimate. Phosphoenolpyruvate + Shikimate 3-phosphate <=> Orthophosphate + 5-O-(1-Carboxyvinyl)-3-phosphoshikimate (R03460, EC 2.5.1.19). Catalysed by 3-phosphoshikimate 1-carboxyvinyltransferase: ECSF_0829.
(7) 5-O-(1-Carboxyvinyl)-3-phosphoshikimate => Chorismate. 5-O-(1-Carboxyvinyl)-3-phosphoshikimate <=> Chorismate + Orthophosphate (R01714, EC 4.2.3.5). Catalysed by chorismate synthase: ECSF_2206.

## Tryptophan biosynthesis, chorismate => tryptophan (module M00023, complete in this genome)
(1) Chorismate => Anthranilate. Chorismate + Ammonia <=> Anthranilate + Pyruvate + H2O (R00985, EC 4.1.3.27). Catalysed by anthranilate synthase component I: ECSF_1242; anthranilate synthase/phosphoribosyltransferase: ECSF_1241. Alternatively: Chorismate + L-Glutamine <=> Anthranilate + Pyruvate + L-Glutamate (R00986, EC 4.1.3.27). Catalysed by anthranilate synthase component I: ECSF_1242; anthranilate synthase/phosphoribosyltransferase: ECSF_1241.
(2) Anthranilate => N-(5-Phospho-D-ribosyl)anthranilate. N-(5-Phospho-D-ribosyl)anthranilate + Diphosphate <=> Anthranilate + 5-Phospho-alpha-D-ribose 1-diphosphate (R01073, EC 2.4.2.18). Catalysed by anthranilate synthase/phosphoribosyltransferase: ECSF_1241.
(3) N-(5-Phospho-D-ribosyl)anthranilate <=> 1-(2-Carboxyphenylamino)-1-deoxy-D-ribulose 5-phosphate (R03509, EC 5.3.1.24). Catalysed by indole-3-glycerol phosphate synthase / phosphoribosylanthranilate isomerase: ECSF_1240.
(4) 1-(2-Carboxyphenylamino)-1-deoxy-D-ribulose 5-phosphate => Indoleglycerol phosphate. 1-(2-Carboxyphenylamino)-1-deoxy-D-ribulose 5-phosphate <=> Indoleglycerol phosphate + CO2 + H2O (R03508, EC 4.1.1.48). Catalysed by indole-3-glycerol phosphate synthase / phosphoribosylanthranilate isomerase: ECSF_1240.
(5) Indoleglycerol phosphate => L-Tryptophan. L-Serine + Indoleglycerol phosphate <=> L-Tryptophan + D-Glyceraldehyde 3-phosphate + H2O (R02722, EC 4.2.1.20). Catalysed by tryptophan synthase alpha chain: ECSF_1238; tryptophan synthase beta chain: ECSF_1239.

## Glycolysis, core module involving three-carbon compounds (module M00002, complete in this genome)
(1) Glycerone phosphate <=> D-Glyceraldehyde 3-phosphate. D-Glyceraldehyde 3-phosphate <=> Glycerone phosphate (R01015, EC 5.3.1.1). Catalysed by triosephosphate isomerase (TIM): ECSF_3779.
(2) D-Glyceraldehyde 3-phosphate <=> 3-Phospho-D-glyceroyl phosphate. D-Glyceraldehyde 3-phosphate + Orthophosphate + NAD+ <=> 3-Phospho-D-glyceroyl phosphate + NADH + H+ (R01061, EC 1.2.1.12). Catalysed by glyceraldehyde 3-phosphate dehydrogenase (phosphorylating): ECSF_1344, ECSF_1640.
(3) 3-Phospho-D-glyceroyl phosphate <=> 3-Phospho-D-glycerate. ATP + 3-Phospho-D-glycerate <=> ADP + 3-Phospho-D-glyceroyl phosphate (R01512, EC 2.7.2.3). Catalysed by phosphoglycerate kinase: ECSF_2718.
(4) 3-Phospho-D-glycerate <=> 2-Phospho-D-glycerate. 2-Phospho-D-glycerate <=> 3-Phospho-D-glycerate (R01518, EC 5.4.2.11, 5.4.2.12). Catalysed by 2,3-bisphosphoglycerate-dependent phosphoglycerate mutase: ECSF_0681; 2,3-bisphosphoglycerate-independent phosphoglycerate mutase: ECSF_3448; 2,3-bisphosphoglycerate-dependent phosphoglycerate mutase: ECSF_4330.
(5) 2-Phospho-D-glycerate <=> Phosphoenolpyruvate. 2-Phospho-D-glycerate <=> Phosphoenolpyruvate + H2O (R00658, EC 4.2.1.11). Catalysed by enolase 1/2/3: ECSF_2572.
(6) Phosphoenolpyruvate => Pyruvate. ATP + Pyruvate <=> ADP + Phosphoenolpyruvate (R00200, EC 2.7.1.40). Catalysed by pyruvate kinase: ECSF_1536, ECSF_1712.

## Ornithine biosynthesis, glutamate => ornithine (module M00028, complete in this genome)
(1) L-Glutamate => N-Acetyl-L-glutamate. Acetyl-CoA + L-Glutamate <=> CoA + N-Acetyl-L-glutamate (R00259, EC 2.3.1.1). Catalysed by amino-acid N-acetyltransferase: ECSF_2633.
(2) N-Acetyl-L-glutamate => N-Acetyl-L-glutamate 5-phosphate. ATP + N-Acetyl-L-glutamate <=> ADP + N-Acetyl-L-glutamate 5-phosphate (R02649, EC 2.7.2.8). Catalysed by acetylglutamate kinase: ECSF_3820.
(3) N-Acetyl-L-glutamate 5-phosphate => N-Acetyl-L-glutamate 5-semialdehyde. N-Acetyl-L-glutamate 5-semialdehyde + Orthophosphate + NADP+ <=> N-Acetyl-L-glutamate 5-phosphate + NADPH + H+ (R03443, EC 1.2.1.38). Catalysed by N-acetyl-gamma-glutamyl-phosphate reductase: ECSF_3819.
(4) N-Acetyl-L-glutamate 5-semialdehyde => N-Acetylornithine. N-Acetylornithine + 2-Oxoglutarate <=> N-Acetyl-L-glutamate 5-semialdehyde + L-Glutamate (R02283, EC 2.6.1.11). Catalysed by acetylornithine/N-succinyldiaminopimelate aminotransferase: ECSF_3186.
(5) N-Acetylornithine => L-Ornithine. N-Acetylornithine + H2O <=> Acetate + L-Ornithine (R00669, EC 3.5.1.16). Catalysed by acetylornithine deacetylase: ECSF_3818.

## Pentose phosphate pathway, non-oxidative phase, fructose-6P => ribose-5P (module M00007, complete in this genome)
(1) D-Fructose 6-phosphate + D-Glyceraldehyde 3-phosphate <=> D-Erythrose 4-phosphate + D-Xylulose 5-phosphate (R01067, EC 2.2.1.1). Catalysed by transketolase: ECSF_0521, ECSF_0522, ECSF_2317, ECSF_2733, ECSF_3672.
(2) D-Erythrose 4-phosphate + D-Fructose 6-phosphate <=> Sedoheptulose 7-phosphate + D-Glyceraldehyde 3-phosphate. Sedoheptulose 7-phosphate + D-Glyceraldehyde 3-phosphate <=> D-Erythrose 4-phosphate + D-Fructose 6-phosphate (R08575, EC 2.2.1.2). Catalysed by transaldolase: ECSF_0008, ECSF_2316.
(3) Sedoheptulose 7-phosphate + D-Glyceraldehyde 3-phosphate <=> D-Ribose 5-phosphate + D-Xylulose 5-phosphate (R01641, EC 2.2.1.1). Catalysed by transketolase: ECSF_0521, ECSF_0522, ECSF_2317, ECSF_2733, ECSF_3672.
(4) D-Xylulose 5-phosphate <=> D-Ribulose 5-phosphate. D-Ribulose 5-phosphate <=> D-Xylulose 5-phosphate (R01529, EC 5.1.3.1). Catalysed by ribulose-phosphate 3-epimerase: ECSF_3207.
(5) D-Ribulose 5-phosphate <=> D-Ribose 5-phosphate. D-Ribose 5-phosphate <=> D-Ribulose 5-phosphate (R01056, EC 5.3.1.6). Catalysed by ribose 5-phosphate isomerase A: ECSF_2707; ribose 5-phosphate isomerase B: ECSF_3971.

## Serine biosynthesis, glycerate-3P => serine (module M00020, complete in this genome)
(1) 3-Phospho-D-glycerate <=> 3-Phosphonooxypyruvate. 3-Phospho-D-glycerate + NAD+ <=> 3-Phosphonooxypyruvate + NADH + H+ (R01513, EC 1.1.1.95). Catalysed by D-3-phosphoglycerate dehydrogenase / 2-oxoglutarate reductase: ECSF_2627, ECSF_2706.
(2) 3-Phosphonooxypyruvate <=> O-Phospho-L-serine. O-Phospho-L-serine + 2-Oxoglutarate <=> 3-Phosphonooxypyruvate + L-Glutamate (R04173, EC 2.6.1.52). Catalysed by phosphoserine aminotransferase: ECSF_0828.
(3) O-Phospho-L-serine => L-Serine. O-Phospho-L-serine + H2O <=> L-Serine + Orthophosphate (R00582, EC 3.1.3.3). Catalysed by phosphoserine phosphatase: ECSF_4321.

## Phenylalanine biosynthesis, chorismate => phenylpyruvate => phenylalanine (module M00024, complete in this genome)
(1) Chorismate <=> Prephenate (R01715, EC 5.4.99.5). Catalysed by chorismate mutase / prephenate dehydratase: ECSF_2435; chorismate mutase / prephenate dehydrogenase: ECSF_2436.
(2) Prephenate => Phenylpyruvate. Prephenate <=> Phenylpyruvate + H2O + CO2 (R01373, EC 4.2.1.51). Catalysed by chorismate mutase / prephenate dehydratase: ECSF_2435.
(3) Phenylpyruvate => L-Phenylalanine. L-Phenylalanine + 2-Oxoglutarate <=> Phenylpyruvate + L-Glutamate (R00694, EC 2.6.1.1, 2.6.1.57, 2.6.1.9). Catalysed by aspartate aminotransferase: ECSF_0849; histidinol-phosphate aminotransferase: ECSF_1911; aromatic-amino-acid transaminase: ECSF_3915.

## Tyrosine biosynthesis, chorismate => HPP => tyrosine (module M00025, complete in this genome)
(1) Chorismate => Prephenate. Reaction R01715 (ECSF_2435, ECSF_2436), as in step 1 of module M00024.
(2) Prephenate => 3-(4-Hydroxyphenyl)pyruvate. Prephenate + NAD+ <=> 3-(4-Hydroxyphenyl)pyruvate + CO2 + NADH + H+ (R01728, EC 1.3.1.12). Catalysed by chorismate mutase / prephenate dehydrogenase: ECSF_2436.
(3) 3-(4-Hydroxyphenyl)pyruvate => L-Tyrosine. L-Tyrosine + 2-Oxoglutarate <=> 3-(4-Hydroxyphenyl)pyruvate + L-Glutamate (R00734, EC 2.6.1.1, 2.6.1.57, 2.6.1.9). Catalysed by aspartate aminotransferase: ECSF_0849; histidinol-phosphate aminotransferase: ECSF_1911; aromatic-amino-acid transaminase: ECSF_3915.

## Citrate cycle, first carbon oxidation, oxaloacetate => 2-oxoglutarate (module M00010, complete in this genome)
(1) Oxaloacetate + Acetyl-CoA => Citrate. Citrate + CoA <=> Acetyl-CoA + H2O + Oxaloacetate (R00351, EC 2.3.3.1, 2.3.3.5). Catalysed by citrate synthase: ECSF_0653; 2-methylcitrate synthase: ECSF_0308.
(2) Citrate => Isocitrate. Citrate <=> cis-Aconitate + H2O (R01325, EC 4.2.1.3). Catalysed by aconitate hydratase: ECSF_0697, ECSF_1258; aconitate hydratase 2 / 2-methylisocitrate dehydratase: ECSF_0131. Then: Isocitrate <=> cis-Aconitate + H2O (R01900, EC 4.2.1.3). Catalysed by aconitate hydratase: ECSF_0697, ECSF_1258; aconitate hydratase 2 / 2-methylisocitrate dehydratase: ECSF_0131. Alternatively: Citrate <=> Isocitrate (R01324, EC 4.2.1.3). Catalysed by aconitate hydratase: ECSF_0697, ECSF_1258; aconitate hydratase 2 / 2-methylisocitrate dehydratase: ECSF_0131.
(3) Isocitrate => 2-Oxoglutarate. Isocitrate + NADP+ <=> Oxalosuccinate + NADPH + H+ (R01899, EC 1.1.1.42). Catalysed by isocitrate dehydrogenase: ECSF_1036. Then: Oxalosuccinate <=> 2-Oxoglutarate + CO2 (R00268, EC 1.1.1.42). Catalysed by isocitrate dehydrogenase: ECSF_1036. Alternatively: Isocitrate + NADP+ <=> 2-Oxoglutarate + CO2 + NADPH + H+ (R00267, EC 1.1.1.42). Catalysed by isocitrate dehydrogenase: ECSF_1036.

## Proline biosynthesis, glutamate => proline (module M00015, complete in this genome)
(1) L-Glutamate => L-Glutamyl 5-phosphate. ATP + L-Glutamate <=> ADP + L-Glutamyl 5-phosphate (R00239, EC 2.7.2.11). Catalysed by glutamate 5-kinase: ECSF_0245.
(2) L-Glutamyl 5-phosphate => L-Glutamate 5-semialdehyde. L-Glutamate 5-semialdehyde + Orthophosphate + NADP+ <=> L-Glutamyl 5-phosphate + NADPH + H+ (R03313, EC 1.2.1.41). Catalysed by glutamate-5-semialdehyde dehydrogenase: ECSF_0246.
(3) L-Glutamate 5-semialdehyde => (S)-1-Pyrroline-5-carboxylate. L-Glutamate 5-semialdehyde <=> (S)-1-Pyrroline-5-carboxylate + H2O (R03314). Non-enzymatic.
(4) (S)-1-Pyrroline-5-carboxylate => L-Proline. L-Proline + NADP+ <=> (S)-1-Pyrroline-5-carboxylate + NADPH + H+ (R01251, EC 1.5.1.2). Catalysed by pyrroline-5-carboxylate reductase: ECSF_0347.

## Arginine biosynthesis, ornithine => arginine (module M00844, complete in this genome)
(1) Carbamoyl phosphate + L-Ornithine => L-Citrulline. Carbamoyl phosphate + L-Ornithine <=> Orthophosphate + L-Citrulline (R01398, EC 2.1.3.3). Catalysed by ornithine carbamoyltransferase: ECSF_4138, ECSF_4142.
(2) L-Citrulline + L-Aspartate => N-(L-Arginino)succinate. ATP + L-Citrulline + L-Aspartate <=> AMP + Diphosphate + N-(L-Arginino)succinate (R01954, EC 6.3.4.5). Catalysed by argininosuccinate synthase: ECSF_3005.
(3) N-(L-Arginino)succinate => L-Arginine + Fumarate. N-(L-Arginino)succinate <=> Fumarate + L-Arginine (R01086, EC 4.3.2.1). Catalysed by argininosuccinate lyase: ECSF_3821.

## Cysteine biosynthesis, serine => cysteine (module M00021, complete in this genome)
(1) L-Serine => O-Acetyl-L-serine. L-Serine + Acetyl-CoA <=> O-Acetyl-L-serine + CoA (R00586, EC 2.3.1.30). Catalysed by serine O-acetyltransferase: ECSF_3443.
(2) O-Acetyl-L-serine + Hydrogen sulfide => L-Cysteine. O-Acetyl-L-serine + Hydrogen sulfide <=> L-Cysteine + Acetate (R00897, EC 2.5.1.47). Catalysed by cysteine synthase: ECSF_2278.

## Formaldehyde assimilation, ribulose monophosphate pathway (module M00345, partly present)
(1) D-Ribulose 5-phosphate + Formaldehyde <=> D-arabino-Hex-3-ulose 6-phosphate. Reaction R05338. No gene is listed for this step.
(2) D-arabino-Hex-3-ulose 6-phosphate <=> D-Fructose 6-phosphate (R05339, EC 5.3.1.27). Catalysed by 6-phospho-3-hexuloisomerase: ECSF_3670.
(3) D-Fructose 6-phosphate <=> D-Fructose 1,6-bisphosphate. ATP + D-Fructose 6-phosphate <=> ADP + D-Fructose 1,6-bisphosphate (R00756, EC 2.7.1.11). Catalysed by 6-phosphofructokinase 1: ECSF_3776; 6-phosphofructokinase 2: ECSF_1585.
(4) D-Fructose 1,6-bisphosphate <=> D-Glyceraldehyde 3-phosphate. D-Fructose 1,6-bisphosphate <=> Glycerone phosphate + D-Glyceraldehyde 3-phosphate (R01068, EC 4.1.2.13). Catalysed by fructose-bisphosphate aldolase, class II: ECSF_2717, ECSF_3494, ECSF_3495; fructose-bisphosphate aldolase, class I: ECSF_1979.

## Isoleucine biosynthesis, pyruvate => 2-oxobutanoate (module M00535, partly present)
(1) Pyruvate => (R)-2-Methylmalate. Reaction R07399. No gene is listed for this step.
(2) (R)-2-Methylmalate => 2-Methylmaleate. (R)-2-Methylmalate <=> 2-Methylmaleate + H2O (R03896, EC 4.2.1.35). Catalysed by 3-isopropylmalate/(R)-2-methylmalate dehydratase large subunit: ECSF_0082; 3-isopropylmalate/(R)-2-methylmalate dehydratase small subunit: ECSF_0081.
(3) 2-Methylmaleate => D-erythro-3-Methylmalate. 2-Methylmaleate + H2O <=> D-erythro-3-Methylmalate (R03898, EC 4.2.1.35). Catalysed by 3-isopropylmalate/(R)-2-methylmalate dehydratase large subunit: ECSF_0082; 3-isopropylmalate/(R)-2-methylmalate dehydratase small subunit: ECSF_0081.
(4) D-erythro-3-Methylmalate => 2-Oxobutanoate. 2-Oxobutanoate + CO2 + NADH + H+ <=> D-erythro-3-Methylmalate + NAD+ (R00994, EC 1.1.1.85). Catalysed by 3-isopropylmalate dehydrogenase: ECSF_0083.

## Cysteine biosynthesis, methionine => cysteine (module M00609, partly present)
(1) L-Methionine => S-Adenosyl-L-methionine. Orthophosphate + Diphosphate + S-Adenosyl-L-methionine <=> ATP + L-Methionine + H2O (R00177, EC 2.5.1.6). Catalysed by S-adenosylmethionine synthetase: ECSF_2740.
(2) S-Adenosyl-L-methionine => S-Adenosyl-L-homocysteine. Reaction R10404. No gene is listed for this step.
(3) S-Adenosyl-L-homocysteine => S-Ribosyl-L-homocysteine. S-Adenosyl-L-homocysteine + H2O <=> S-Ribosyl-L-homocysteine + Adenine (R00194, EC 3.2.2.9). Catalysed by adenosylhomocysteine nucleosidase: ECSF_0176.
(4) S-Ribosyl-L-homocysteine => L-Homocysteine. S-Ribosyl-L-homocysteine <=> (S)-4,5-Dihydroxypentane-2,3-dione + L-Homocysteine (R01291, EC 4.4.1.21). Catalysed by S-ribosylhomocysteine lyase: ECSF_2485.
(5) L-Homocysteine => L-Cystathionine. Reaction R10305. No gene is listed for this step.
(6) L-Cystathionine => L-Cysteine. Reaction R01001. No gene is listed for this step.

## Further reactions
* N-Acetyl-L-citrulline => L-Citrulline. N-Acetyl-L-citrulline + H2O <=> Acetate + L-Citrulline (R09107, EC 3.5.1.16). Catalysed by acetylornithine deacetylase: ECSF_3818.
* L-Threonine => 2-Oxobutanoate. L-Threonine <=> 2-Oxobutanoate + Ammonia (R00996, EC 4.3.1.19). Catalysed by threonine dehydratase: ECSF_2957, ECSF_3613.
* O-Phospho-L-homoserine => L-Threonine. O-Phospho-L-homoserine + H2O <=> L-Threonine + Orthophosphate (R01466, EC 4.2.3.1). Catalysed by threonine synthase: ECSF_0004.
* Prephenate => L-Arogenate. Oxaloacetate + L-Arogenate <=> L-Aspartate + Prephenate (R01731, EC 2.6.1.57). Catalysed by aromatic-amino-acid transaminase: ECSF_3915.
* L-Arogenate => L-Phenylalanine. L-Arogenate <=> L-Phenylalanine + H2O + CO2 (R00691, EC 4.2.1.51). Catalysed by chorismate mutase / prephenate dehydratase: ECSF_2435.
* D-Ribose 5-phosphate => 5-Phospho-alpha-D-ribose 1-diphosphate. ATP + D-Ribose 5-phosphate <=> AMP + 5-Phospho-alpha-D-ribose 1-diphosphate (R01049, EC 2.7.6.1). Catalysed by ribose-phosphate pyrophosphokinase: ECSF_1183.
* 3-Methyl-2-oxobutanoic acid => alpha-Isopropylmalate. alpha-Isopropylmalate + CoA <=> Acetyl-CoA + 3-Methyl-2-oxobutanoic acid + H2O (R01213, EC 2.3.3.13). Catalysed by 2-isopropylmalate synthase: ECSF_0084.
* alpha-Isopropylmalate => (2R,3S)-3-Isopropylmalate. (2R,3S)-3-Isopropylmalate <=> alpha-Isopropylmalate (R10170, EC 4.2.1.33). Catalysed by 3-isopropylmalate/(R)-2-methylmalate dehydratase large subunit: ECSF_0082; 3-isopropylmalate/(R)-2-methylmalate dehydratase small subunit: ECSF_0081.
* (2R,3S)-3-Isopropylmalate => 4-Methyl-2-oxopentanoate. (2R,3S)-3-Isopropylmalate + NAD+ <=> 4-Methyl-2-oxopentanoate + CO2 + NADH + H+ (R10052, EC 1.1.1.85). Catalysed by 3-isopropylmalate dehydrogenase: ECSF_0083.
* L-Aspartate <=> Oxaloacetate. L-Aspartate + 2-Oxoglutarate <=> Oxaloacetate + L-Glutamate (R00355, EC 2.6.1.1). Catalysed by aspartate aminotransferase: ECSF_0849.
* L-Aspartate => L-Asparagine. ATP + L-Aspartate + Ammonia <=> AMP + Diphosphate + L-Asparagine (R00483, EC 6.3.1.1). Catalysed by aspartate--ammonia ligase: ECSF_3592.
* L-Aspartate => L-Asparagine. ATP + L-Aspartate + L-Glutamine + H2O <=> AMP + Diphosphate + L-Asparagine + L-Glutamate (R00578, EC 6.3.5.4). Catalysed by asparagine synthase (glutamine-hydrolysing): ECSF_0602.
* L-Glutamate => L-Glutamine. ATP + L-Glutamate + Ammonia <=> ADP + Orthophosphate + L-Glutamine (R00253, EC 6.3.1.2). Catalysed by glutamine synthetase: ECSF_3723.
* L-Glutamine => L-Glutamate. 2 L-Glutamate + NADP+ <=> L-Glutamine + 2-Oxoglutarate + NADPH + H+ (R00114, EC 1.4.1.13). Catalysed by glutamate synthase (NADPH) large chain: ECSF_3044; glutamate synthase (NADPH) small chain: ECSF_3045.
* L-Threonine <=> Glycine. L-Threonine <=> Glycine + Acetaldehyde (R00751, EC 4.1.2.48). Catalysed by threonine aldolase: ECSF_0795.
* Glycine <=> L-Serine. 5,10-Methylenetetrahydrofolate + Glycine + H2O <=> Tetrahydrofolate + L-Serine (R00945, EC 2.1.2.1). Catalysed by glycine hydroxymethyltransferase: ECSF_2389.
* L-Serine => Pyruvate. L-Serine <=> Pyruvate + Ammonia (R00220, EC 4.3.1.17, 4.3.1.19). Catalysed by L-serine dehydratase: ECSF_1670, ECSF_2588, ECSF_2952; threonine dehydratase: ECSF_2957, ECSF_3613.
* 2-Oxoglutarate <=> L-Glutamate. L-Alanine + 2-Oxoglutarate <=> Pyruvate + L-Glutamate (R00258, EC 2.6.1.2). Catalysed by alanine-synthesizing transaminase: ECSF_2167.
* (S)-1-Pyrroline-5-carboxylate => L-Proline. L-Proline + NAD+ <=> (S)-1-Pyrroline-5-carboxylate + NADH + H+ (R01248, EC 1.5.1.2). Catalysed by pyrroline-5-carboxylate reductase: ECSF_0347.
* O-Phospho-L-serine => L-Cysteine. O-Phospho-L-serine + Hydrogen sulfide <=> L-Cysteine + Orthophosphate (R07274, EC 2.5.1.47). Catalysed by cysteine synthase: ECSF_2278.
* O-Acetyl-L-serine => S-Sulfo-L-cysteine. O-Acetyl-L-serine + Thiosulfate <=> S-Sulfo-L-cysteine + Acetate (R03132, EC 2.5.1.144). Catalysed by S-sulfo-L-cysteine synthase (O-acetyl-L-serine-dependent): ECSF_2284.
* L-Histidinol => L-Histidine. L-Histidinol + 2 NAD+ + H2O <=> L-Histidine + 2 NADH + 2 H+ (R01158, EC 1.1.1.23). Catalysed by histidinol dehydrogenase: ECSF_1910.
* L-Leucine <=> 4-Methyl-2-oxopentanoate. L-Leucine + 2-Oxoglutarate <=> 4-Methyl-2-oxopentanoate + L-Glutamate (R01090, EC 2.6.1.42). Catalysed by branched-chain amino acid aminotransferase: ECSF_3611.

## Modules complete in this genome
* Valine/isoleucine biosynthesis, pyruvate => valine / 2-oxobutanoate => isoleucine (M00019)
* Serine biosynthesis, glycerate-3P => serine (M00020)
* Cysteine biosynthesis, serine => cysteine (M00021)
* Shikimate pathway, phosphoenolpyruvate + erythrose-4P => chorismate (M00022)
* Tryptophan biosynthesis, chorismate => tryptophan (M00023)
* Phenylalanine biosynthesis, chorismate => phenylpyruvate => phenylalanine (M00024)
* Tyrosine biosynthesis, chorismate => HPP => tyrosine (M00025)
* Histidine biosynthesis, PRPP => histidine (M00026)
* Ornithine biosynthesis, glutamate => ornithine (M00028)
* Citrate cycle, first carbon oxidation, oxaloacetate => 2-oxoglutarate (M00010)
* Glycolysis, core module involving three-carbon compounds (M00002)
* PRPP biosynthesis, ribose-5P => PRPP (M00005)
* Pentose phosphate pathway, non-oxidative phase, fructose-6P => ribose-5P (M00007)
* Proline biosynthesis, glutamate => proline (M00015)
* Lysine biosynthesis, succinyl-DAP pathway, aspartate => lysine (M00016)
* Methionine biosynthesis, aspartate => homoserine => methionine (M00017)
* Threonine biosynthesis, aspartate => homoserine => threonine (M00018)
* Isoleucine biosynthesis, threonine => 2-oxobutanoate => isoleucine (M00570)
* Leucine biosynthesis, 2-oxoisovalerate => 2-oxoisocaproate (M00432)
* Arginine biosynthesis, ornithine => arginine (M00844)
